A KEGG organism pathway
Organism: Bartonella alsatica (Prokaryotes > Bacteria > Alphaproteobacteria > Bartonella) (part 2 of 4)
Genes are placed on KEGG's reference pathway by orthology. The organism may not use every step.

Reaction sequence 12
Step 2: Xanthosine 5'-phosphate <=> GMP. ATP + Xanthosine 5'-phosphate + Ammonia <=> AMP + Diphosphate + GMP (R01230, EC 6.3.5.2). Catalysed by GMP synthase (glutamine-hydrolysing): HWV54_03655, guaA (HWV54_04790). Alternatively: ATP + Xanthosine 5'-phosphate + L-Glutamine + H2O <=> AMP + Diphosphate + GMP + L-Glutamate (R01231, EC 6.3.5.2). Catalysed by GMP synthase (glutamine-hydrolysing): HWV54_03655, guaA.
Step 3: GMP <=> GDP. ATP + GMP <=> ADP + GDP (R00332, EC 2.7.4.8). Catalysed by guanylate kinase: gmk (HWV54_06150).
Step 4: GDP <=> GTP. ATP + GDP <=> ADP + GTP (R00330, EC 2.7.4.6). Catalysed by nucleoside-diphosphate kinase: ndk.

Reaction sequence 13
Step 1: UMP <=> UDP. ATP + UMP <=> ADP + UDP (R00158, EC 2.7.4.22). Catalysed by uridylate kinase: HWV54_00155.
Step 2: UDP <=> UTP. ATP + UDP <=> ADP + UTP (R00156, EC 2.7.4.6). Catalysed by nucleoside-diphosphate kinase: ndk.
Step 3: UTP <=> CTP. ATP + UTP + Ammonia <=> ADP + Orthophosphate + CTP (R00571, EC 6.3.4.2). Catalysed by CTP synthase: HWV54_06290. Alternatively: ATP + UTP + L-Glutamine + H2O <=> ADP + Orthophosphate + CTP + L-Glutamate (R00573, EC 6.3.4.2). Catalysed by CTP synthase: HWV54_06290.
Step 4: CTP <=> CDP. ATP + CDP <=> ADP + CTP (R00570, EC 2.7.4.6). Catalysed by nucleoside-diphosphate kinase: ndk.

Reaction sequence 14
Step 1: D-Fructose 6-phosphate + D-Glyceraldehyde 3-phosphate <=> D-Erythrose 4-phosphate + D-Xylulose 5-phosphate (R01067, EC 2.2.1.1). Catalysed by transketolase: tkt (HWV54_03210).
Step 2: D-Erythrose 4-phosphate + D-Fructose 6-phosphate <=> Sedoheptulose 7-phosphate + D-Glyceraldehyde 3-phosphate. Sedoheptulose 7-phosphate + D-Glyceraldehyde 3-phosphate <=> D-Erythrose 4-phosphate + D-Fructose 6-phosphate (R08575, EC 2.2.1.2). Catalysed by transaldolase: fsa (HWV54_03360).
Step 3: Sedoheptulose 7-phosphate + D-Glyceraldehyde 3-phosphate <=> D-Ribose 5-phosphate + D-Xylulose 5-phosphate (R01641, EC 2.2.1.1). Catalysed by transketolase: tkt.
Step 4: D-Xylulose 5-phosphate <=> D-Ribulose 5-phosphate. D-Ribulose 5-phosphate <=> D-Xylulose 5-phosphate (R01529, EC 5.1.3.1). Catalysed by ribulose-phosphate 3-epimerase: HWV54_00645.
Step 5: D-Ribulose 5-phosphate <=> D-Ribose 5-phosphate. D-Ribose 5-phosphate <=> D-Ribulose 5-phosphate (R01056, EC 5.3.1.6). Catalysed by ribose 5-phosphate isomerase A: rpiA (HWV54_00245).

Reaction sequence 15
Step 1: Pantothenate <=> D-4'-Phosphopantothenate. ATP + Pantothenate <=> ADP + D-4'-Phosphopantothenate (R03018, EC 2.7.1.33). Catalysed by type I pantothenate kinase: HWV54_04900.
Step 2: D-4'-Phosphopantothenate <=> (R)-4'-Phosphopantothenoyl-L-cysteine. CTP + D-4'-Phosphopantothenate + L-Cysteine <=> CMP + Diphosphate + (R)-4'-Phosphopantothenoyl-L-cysteine (R04231, EC 6.3.2.5). Catalysed by phosphopantothenoylcysteine decarboxylase / phosphopantothenate---cysteine ligase: coaBC (HWV54_04125).
Step 3: (R)-4'-Phosphopantothenoyl-L-cysteine <=> Pantetheine 4'-phosphate. (R)-4'-Phosphopantothenoyl-L-cysteine <=> Pantetheine 4'-phosphate + CO2 (R03269, EC 4.1.1.36). Catalysed by phosphopantothenoylcysteine decarboxylase / phosphopantothenate---cysteine ligase: coaBC.
Step 4: Pantetheine 4'-phosphate <=> Dephospho-CoA. ATP + Pantetheine 4'-phosphate <=> Diphosphate + Dephospho-CoA (R03035, EC 2.7.7.3). Catalysed by pantetheine-phosphate adenylyltransferase: coaD (HWV54_00835).
Step 5: Dephospho-CoA <=> CoA. ATP + Dephospho-CoA <=> ADP + CoA (R00130, EC 2.7.1.24). Catalysed by dephospho-CoA kinase: HWV54_03975.

Reaction sequence 16
Step 1: IMP <=> N6-(1,2-Dicarboxyethyl)-AMP. GTP + IMP + L-Aspartate <=> GDP + Orthophosphate + N6-(1,2-Dicarboxyethyl)-AMP (R01135, EC 6.3.4.4). Catalysed by adenylosuccinate synthase: HWV54_05350.
Step 2: N6-(1,2-Dicarboxyethyl)-AMP <=> AMP. N6-(1,2-Dicarboxyethyl)-AMP <=> Fumarate + AMP (R01083, EC 4.3.2.2). Catalysed by adenylosuccinate lyase: HWV54_00650.
Step 3: AMP <=> ADP. ATP + AMP <=> 2 ADP (R00127, EC 2.7.4.3). Catalysed by adenylate kinase: HWV54_00925.
Step 4: ADP <=> ATP. ATP + NDP <=> ADP + Nucleoside triphosphate (R00331, EC 2.7.4.6). Catalysed by nucleoside-diphosphate kinase: ndk.

Reaction sequence 17
Step 1: Tetrahydrofolate <=> 5,10-Methylenetetrahydrofolate. 5,10-Methylenetetrahydrofolate + Glycine + H2O <=> Tetrahydrofolate + L-Serine (R00945, EC 2.1.2.1). Catalysed by glycine hydroxymethyltransferase: HWV54_00005.
Step 2: 5,10-Methylenetetrahydrofolate <=> 5,10-Methenyltetrahydrofolate. 5,10-Methylenetetrahydrofolate + NADP+ <=> 5,10-Methenyltetrahydrofolate + NADPH (R01220, EC 1.5.1.5). Catalysed by methylenetetrahydrofolate dehydrogenase (NADP+) / methenyltetrahydrofolate cyclohydrolase: folD (HWV54_05425).
Step 3: 5,10-Methenyltetrahydrofolate <=> 10-Formyltetrahydrofolate. 5,10-Methenyltetrahydrofolate + H2O <=> 10-Formyltetrahydrofolate + H+ (R01655, EC 3.5.4.9). Catalysed by methylenetetrahydrofolate dehydrogenase (NADP+) / methenyltetrahydrofolate cyclohydrolase: folD.
Step 4: 10-Formyltetrahydrofolate <=> Tetrahydrofolate. Tetrahydrofolate + Formate + ATP <=> ADP + Orthophosphate + 10-Formyltetrahydrofolate (R00943, EC 6.3.4.3). Catalysed by formate--tetrahydrofolate ligase: HWV54_04560.

Reaction sequence 18
Step 1: Glycine + Lipoylprotein <=> [Protein]-S8-aminomethyldihydrolipoyllysine + CO2 (R03425, EC 1.4.4.2). Catalysed by glycine cleavage system P protein (glycine dehydrogenase): gcvP (HWV54_02090).
Step 2: [Protein]-S8-aminomethyldihydrolipoyllysine + Tetrahydrofolate <=> Dihydrolipoylprotein + 5,10-Methylenetetrahydrofolate + Ammonia (R04125, EC 2.1.2.10). Catalysed by glycine cleavage system T protein (aminomethyltransferase): gcvT (HWV54_02100).
Step 3: Dihydrolipoylprotein <=> Lipoylprotein. Dihydrolipoylprotein + NAD+ <=> Lipoylprotein + NADH + H+ (R03815, EC 1.8.1.4). Catalysed by dihydrolipoyl dehydrogenase: HWV54_03865, lpdA.
Step 4: From the substrate of step 2: Glycine + Tetrahydrofolate <=> Ammonia + 5,10-Methylenetetrahydrofolate. Glycine + Tetrahydrofolate + NAD+ <=> 5,10-Methylenetetrahydrofolate + Ammonia + CO2 + NADH + H+ (R01221, EC 1.4.1.27). Catalysed by glycine cleavage system P protein (glycine dehydrogenase): gcvP; dihydrolipoyl dehydrogenase: HWV54_03865, lpdA; glycine cleavage system T protein (aminomethyltransferase): gcvT; glycine cleavage system H protein: gcvH (HWV54_02095).

Reaction sequence 19 (genes listed for only part of it)
Step 1: Acetyl-CoA <=> Malonyl-CoA. ATP + Acetyl-CoA + HCO3- <=> ADP + Orthophosphate + Malonyl-CoA (R00742, EC 6.4.1.2). Catalysed by acetyl-CoA carboxylase, biotin carboxylase subunit: accC (HWV54_06505); acetyl-CoA carboxylase carboxyl transferase subunit alpha: HWV54_03785; acetyl-CoA carboxylase carboxyl transferase subunit beta: HWV54_04115; acetyl-CoA carboxylase biotin carboxyl carrier protein: HWV54_06510.
Step 2: Malonyl-CoA <=> Malonyl-[acyl-carrier protein]. Malonyl-CoA + Acyl-carrier protein <=> CoA + Malonyl-[acyl-carrier protein] (R01626, EC 2.3.1.39). Catalysed by [acyl-carrier-protein] S-malonyltransferase: fabD (HWV54_06125).
Step 3: From the substrate of step 1: Acetyl-CoA <=> Acetyl-[acyl-carrier protein]. Reaction R01624. No gene is listed for this step.
Step 4: Acetyl-[acyl-carrier protein] + Malonyl-[acyl-carrier protein] <=> Acetoacetyl-[acp]. Reaction R04355 (fabB, fabF, HWV54_06775, HWV54_06780), as in step 1 of reaction sequence 1.
Alternative to steps 3-4: Acetyl-CoA + Malonyl-[acyl-carrier protein] <=> Acetoacetyl-[acp]. Acetyl-CoA + Malonyl-[acyl-carrier protein] <=> Acetoacetyl-[acp] + CoA + CO2 (R10707, EC 2.3.1.180). Catalysed by 3-oxoacyl-[acyl-carrier-protein] synthase III: HWV54_00050.

Reaction sequence 20
Step 1: Octanoyl-[acp] <=> [Lipoyl-carrier protein E2]-N6-octanoyl-L-lysine. Octanoyl-[acp] + Lipoyl-carrier protein E2 <=> [Lipoyl-carrier protein E2]-N6-octanoyl-L-lysine + Acyl-carrier protein (R12427, EC 2.3.1.181). Catalysed by lipoyl(octanoyl) transferase: lipB (HWV54_01220).
Step 2: [Lipoyl-carrier protein E2]-N6-octanoyl-L-lysine <=> Enzyme N6-(dihydrolipoyl)lysine. [Lipoyl-carrier protein E2]-N6-octanoyl-L-lysine + [Fe-S] cluster scaffold protein carrying a [4Fe-4S]2+ cluster + 2 S-Adenosyl-L-methionine + 2 Reduced [2Fe-2S] ferredoxin + 8 H+ <=> Enzyme N6-(dihydrolipoyl)lysine + [Fe-S] cluster scaffold protein + 2 Hydrogen sulfide + 4 Fe2+ + 2 L-Methionine + 2 5'-Deoxyadenosine + 2 Oxidized [2Fe-2S] ferredoxin (R12423, EC 2.8.1.8). Catalysed by lipoyl synthase: lipA (HWV54_06335).
Step 3: From the substrate of step 1: Octanoyl-[acp] <=> [Glycine cleavage system H]-N6-octanoyl-L-lysine. Octanoyl-[acp] + Glycine cleavage system H <=> [Glycine cleavage system H]-N6-octanoyl-L-lysine + Acyl-carrier protein (R12428, EC 2.3.1.181). Catalysed by lipoyl(octanoyl) transferase: lipB.
Step 4: [Glycine cleavage system H]-N6-octanoyl-L-lysine <=> Dihydrolipoylprotein. [Glycine cleavage system H]-N6-octanoyl-L-lysine + [Fe-S] cluster scaffold protein carrying a [4Fe-4S]2+ cluster + 2 S-Adenosyl-L-methionine + 2 Reduced [2Fe-2S] ferredoxin + 8 H+ <=> Dihydrolipoylprotein + [Fe-S] cluster scaffold protein + 2 Hydrogen sulfide + 4 Fe2+ + 2 L-Methionine + 2 5'-Deoxyadenosine + 2 Oxidized [2Fe-2S] ferredoxin (R12424, EC 2.8.1.8). Catalysed by lipoyl synthase: lipA.

Reaction sequence 21
Step 1: L-Glutamate <=> L-Glutamyl 5-phosphate. ATP + L-Glutamate <=> ADP + L-Glutamyl 5-phosphate (R00239, EC 2.7.2.11). Catalysed by glutamate 5-kinase: HWV54_04665.
Step 2: L-Glutamyl 5-phosphate <=> L-Glutamate 5-semialdehyde. L-Glutamate 5-semialdehyde + Orthophosphate + NADP+ <=> L-Glutamyl 5-phosphate + NADPH + H+ (R03313, EC 1.2.1.41). Catalysed by glutamate-5-semialdehyde dehydrogenase: HWV54_04670.
Step 3: L-Glutamate 5-semialdehyde <=> (S)-1-Pyrroline-5-carboxylate. L-Glutamate 5-semialdehyde <=> (S)-1-Pyrroline-5-carboxylate + H2O (R03314). Non-enzymatic.
Step 4: (S)-1-Pyrroline-5-carboxylate <=> L-Proline. L-Proline + NADP+ <=> (S)-1-Pyrroline-5-carboxylate + NADPH + H+ (R01251, EC 1.5.1.2). Catalysed by pyrroline-5-carboxylate reductase: HWV54_01915.

Reaction sequence 22
Step 1: Phosphatidate <=> CDP-diacylglycerol. CTP + Phosphatidate <=> Diphosphate + CDP-diacylglycerol (R01799, EC 2.7.7.41). Catalysed by phosphatidate cytidylyltransferase: HWV54_00165.
Step 2: CDP-diacylglycerol <=> Phosphatidylserine. CDP-diacylglycerol + L-Serine <=> CMP + Phosphatidylserine (R01800, EC 2.7.8.8). Catalysed by CDP-diacylglycerol---serine O-phosphatidyltransferase: pssA (HWV54_06070).
Step 3: Phosphatidylserine <=> Phosphatidylethanolamine. Phosphatidylserine <=> Phosphatidylethanolamine + CO2 (R02055, EC 4.1.1.65). Catalysed by phosphatidylserine decarboxylase: HWV54_06065.

Reaction sequence 23
Step 1: L-Glutamate <=> gamma-L-Glutamyl-L-cysteine. ATP + L-Glutamate + L-Cysteine <=> ADP + Orthophosphate + gamma-L-Glutamyl-L-cysteine (R00894, EC 6.3.2.2). Catalysed by glutamate---cysteine ligase: HWV54_05445.
Step 2: gamma-L-Glutamyl-L-cysteine <=> Glutathione. ATP + gamma-L-Glutamyl-L-cysteine + Glycine <=> ADP + Orthophosphate + Glutathione (R00497, EC 6.3.2.3). Catalysed by glutathione synthase: gshB (HWV54_05075).

Reaction sequence 24
Step 1: (S)-Malate <=> Pyruvate + CO2. (S)-Malate + NADP+ <=> Pyruvate + CO2 + NADPH + H+ (R00216, EC 1.1.1.40). Catalysed by malate dehydrogenase (oxaloacetate-decarboxylating)(NADP+): HWV54_04415, HWV54_06790.
Step 2: Pyruvate <=> Phosphoenolpyruvate. ATP + Pyruvate + Orthophosphate <=> AMP + Phosphoenolpyruvate + Diphosphate (R00206, EC 2.7.9.1). Catalysed by pyruvate, orthophosphate dikinase: HWV54_05745.

Reaction sequence 25 (genes listed for only part of it)
Step 1: CO2 + D-Ribulose 1,5-bisphosphate <=> 3-Phospho-D-glycerate. Reaction R00024. No gene is listed for this step.
Step 2: 3-Phospho-D-glycerate <=> 3-Phospho-D-glyceroyl phosphate. Reaction R01512 (HWV54_03200), as in step 3 of reaction sequence 8.
Step 3: 3-Phospho-D-glyceroyl phosphate <=> D-Glyceraldehyde 3-phosphate. Reaction R01061 (gap), as in step 2 of reaction sequence 8.
Step 4: D-Glyceraldehyde 3-phosphate <=> Glycerone phosphate. Reaction R01015 (HWV54_06280), as in step 1 of reaction sequence 8.
Step 5: D-Glyceraldehyde 3-phosphate + Glycerone phosphate <=> D-Fructose 1,6-bisphosphate. D-Fructose 1,6-bisphosphate <=> Glycerone phosphate + D-Glyceraldehyde 3-phosphate (R01068, EC 4.1.2.13). Catalysed by fructose-bisphosphate aldolase, class I: HWV54_03195.
Step 6: D-Fructose 1,6-bisphosphate <=> D-Fructose 6-phosphate. D-Fructose 1,6-bisphosphate + H2O <=> D-Fructose 6-phosphate + Orthophosphate (R00762, EC 3.1.3.11). Catalysed by fructose-1,6-bisphosphatase II / sedoheptulose-1,7-bisphosphatase: glpX (HWV54_00790).
Step 7: D-Fructose 6-phosphate + D-Glyceraldehyde 3-phosphate <=> D-Erythrose 4-phosphate + D-Xylulose 5-phosphate. Reaction R01067 (tkt), as in step 1 of reaction sequence 14.
Step 8: D-Erythrose 4-phosphate + Glycerone phosphate <=> Sedoheptulose 1,7-bisphosphate. Sedoheptulose 1,7-bisphosphate <=> Glycerone phosphate + D-Erythrose 4-phosphate (R01829, EC 4.1.2.13). Catalysed by fructose-bisphosphate aldolase, class I: HWV54_03195.
Step 9: From the product of step 7: D-Erythrose 4-phosphate + D-Fructose 6-phosphate <=> Sedoheptulose 7-phosphate + D-Glyceraldehyde 3-phosphate. Reaction R08575 (fsa), as in step 2 of reaction sequence 14.
Step 10: From the product of step 8: Sedoheptulose 1,7-bisphosphate <=> Sedoheptulose 7-phosphate. Sedoheptulose 1,7-bisphosphate + H2O <=> Sedoheptulose 7-phosphate + Orthophosphate (R01845, EC 3.1.3.11, 3.1.3.37). Catalysed by fructose-1,6-bisphosphatase II / sedoheptulose-1,7-bisphosphatase: glpX.
Step 11: Sedoheptulose 7-phosphate + D-Glyceraldehyde 3-phosphate <=> D-Ribose 5-phosphate + D-Xylulose 5-phosphate. Reaction R01641 (tkt), as in step 3 of reaction sequence 14.
Step 12: D-Ribose 5-phosphate <=> D-Ribulose 5-phosphate. Reaction R01056 (rpiA), as in step 5 of reaction sequence 14.
Step 13: From the product of step 11: D-Xylulose 5-phosphate <=> D-Ribulose 5-phosphate. Reaction R01529 (HWV54_00645), as in step 4 of reaction sequence 14.
Step 14: D-Ribulose 5-phosphate <=> D-Ribulose 1,5-bisphosphate. Reaction R01523. No gene is listed for this step.

Reaction sequence 26
Step 1: Pyruvate <=> (S)-2-Acetolactate. (S)-2-Acetolactate + CO2 <=> 2 Pyruvate (R00226, EC 2.2.1.6). Catalysed by acetolactate synthase I/II/III large subunit: HWV54_01275.
Step 2: (S)-2-Acetolactate <=> 3-Hydroxy-3-methyl-2-oxobutanoic acid (R05071, EC 1.1.1.86). Catalysed by ketol-acid reductoisomerase: ilvC (HWV54_01260).
Step 3: 3-Hydroxy-3-methyl-2-oxobutanoic acid => (R)-2,3-Dihydroxy-3-methylbutanoate. (R)-2,3-Dihydroxy-3-methylbutanoate + NADP+ <=> 3-Hydroxy-3-methyl-2-oxobutanoic acid + NADPH + H+ (R04440, EC 1.1.1.86). Catalysed by ketol-acid reductoisomerase: ilvC.
Alternative to steps 2-3: (S)-2-Acetolactate => (R)-2,3-Dihydroxy-3-methylbutanoate. (R)-2,3-Dihydroxy-3-methylbutanoate + NADP+ <=> (S)-2-Acetolactate + NADPH + H+ (R04439, EC 1.1.1.86). Catalysed by ketol-acid reductoisomerase: ilvC.
Step 4: (R)-2,3-Dihydroxy-3-methylbutanoate <=> 3-Methyl-2-oxobutanoic acid. (R)-2,3-Dihydroxy-3-methylbutanoate <=> 3-Methyl-2-oxobutanoic acid + H2O (R04441, EC 4.2.1.9). Catalysed by dihydroxy-acid dehydratase: ilvD (HWV54_04405).
Step 5: 3-Methyl-2-oxobutanoic acid <=> L-Valine. L-Valine + 2-Oxoglutarate <=> 3-Methyl-2-oxobutanoic acid + L-Glutamate (R01214, EC 2.6.1.42). Catalysed by branched-chain amino acid aminotransferase: HWV54_00785.
Step 6: New starting compound: 2-Oxobutanoate <=> (S)-2-Aceto-2-hydroxybutanoate. Pyruvate + 2-Oxobutanoate <=> (S)-2-Aceto-2-hydroxybutanoate + CO2 (R08648, EC 2.2.1.6). Catalysed by acetolactate synthase I/II/III large subunit: HWV54_01275.
Step 7: (S)-2-Aceto-2-hydroxybutanoate <=> (R)-3-Hydroxy-3-methyl-2-oxopentanoate (R05069, EC 1.1.1.86). Catalysed by ketol-acid reductoisomerase: ilvC.
Step 8: (R)-3-Hydroxy-3-methyl-2-oxopentanoate => (R)-2,3-Dihydroxy-3-methylpentanoate. (R)-2,3-Dihydroxy-3-methylpentanoate + NADP+ <=> (R)-3-Hydroxy-3-methyl-2-oxopentanoate + NADPH + H+ (R05068, EC 1.1.1.86). Catalysed by ketol-acid reductoisomerase: ilvC.
Step 9: (R)-2,3-Dihydroxy-3-methylpentanoate <=> (S)-3-Methyl-2-oxopentanoic acid. (R)-2,3-Dihydroxy-3-methylpentanoate <=> (S)-3-Methyl-2-oxopentanoic acid + H2O (R05070, EC 4.2.1.9). Catalysed by dihydroxy-acid dehydratase: ilvD.
Step 10: (S)-3-Methyl-2-oxopentanoic acid <=> L-Isoleucine. L-Isoleucine + 2-Oxoglutarate <=> (S)-3-Methyl-2-oxopentanoic acid + L-Glutamate (R02199, EC 2.6.1.42). Catalysed by branched-chain amino acid aminotransferase: HWV54_00785.

Reaction sequence 27 (genes listed for only part of it)
Step 1: beta-D-Glucose 6-phosphate <=> D-Glucono-1,5-lactone 6-phosphate. beta-D-Glucose 6-phosphate + NADP+ <=> D-Glucono-1,5-lactone 6-phosphate + NADPH + H+ (R02736, EC 1.1.1.363, 1.1.1.49). Catalysed by glucose-6-phosphate 1-dehydrogenase: zwf (HWV54_05410). Alternatively: beta-D-Glucose 6-phosphate + NAD+ <=> D-Glucono-1,5-lactone 6-phosphate + NADH + H+ (R10907, EC 1.1.1.363). Catalysed by glucose-6-phosphate 1-dehydrogenase: zwf.
Step 2: D-Glucono-1,5-lactone 6-phosphate <=> 6-Phospho-D-gluconate. D-Glucono-1,5-lactone 6-phosphate + H2O <=> 6-Phospho-D-gluconate (R02035, EC 3.1.1.31). Catalysed by 6-phosphogluconolactonase: pgl (HWV54_05415).
Step 3: 6-Phospho-D-gluconate <=> D-Ribulose 5-phosphate. Reaction R01528 or R10221. No gene is listed for this step.
Step 4: D-Ribulose 5-phosphate <=> D-Xylulose 5-phosphate. Reaction R01529 (HWV54_00645), as in step 4 of reaction sequence 14.
Step 5: From the product of step 3: D-Ribulose 5-phosphate <=> D-Ribose 5-phosphate. Reaction R01056 (rpiA), as in step 5 of reaction sequence 14.
Step 6: D-Ribose 5-phosphate + D-Xylulose 5-phosphate <=> Sedoheptulose 7-phosphate + D-Glyceraldehyde 3-phosphate. Reaction R01641 (tkt), as in step 3 of reaction sequence 14.
Step 7: Sedoheptulose 7-phosphate + D-Glyceraldehyde 3-phosphate <=> D-Erythrose 4-phosphate + D-Fructose 6-phosphate. Reaction R08575 (fsa), as in step 2 of reaction sequence 14.
Step 8: D-Erythrose 4-phosphate + D-Xylulose 5-phosphate <=> D-Fructose 6-phosphate + D-Glyceraldehyde 3-phosphate. Reaction R01067 (tkt), as in step 1 of reaction sequence 14.
Step 9: D-Fructose 6-phosphate <=> alpha-D-Glucose 6-phosphate. alpha-D-Glucose 6-phosphate <=> D-Fructose 6-phosphate (R13199, EC 5.3.1.9). Catalysed by glucose-6-phosphate isomerase: pgi (HWV54_04580).
Step 10: alpha-D-Glucose 6-phosphate <=> beta-D-Glucose 6-phosphate (R02739, EC 5.3.1.9). Catalysed by glucose-6-phosphate isomerase: pgi.

Reaction sequence 28 (genes listed for only part of it)
Step 1: UDP-N-acetyl-alpha-D-glucosamine <=> UDP-3-O-(3-hydroxytetradecanoyl)-N-acetylglucosamine. (3R)-3-Hydroxytetradecanoyl-[acyl-carrier protein] + UDP-N-acetyl-alpha-D-glucosamine <=> Acyl-carrier protein + UDP-3-O-(3-hydroxytetradecanoyl)-N-acetylglucosamine (R04567, EC 2.3.1.129). Catalysed by UDP-N-acetylglucosamine acyltransferase: lpxA (HWV54_00190).
Step 2: UDP-3-O-(3-hydroxytetradecanoyl)-N-acetylglucosamine <=> UDP-3-O-(3-hydroxytetradecanoyl)-D-glucosamine. UDP-3-O-(3-hydroxytetradecanoyl)-N-acetylglucosamine + H2O <=> UDP-3-O-(3-hydroxytetradecanoyl)-D-glucosamine + Acetate (R04587, EC 3.5.1.108). Catalysed by UDP-3-O-[3-hydroxymyristoyl] N-acetylglucosamine deacetylase: HWV54_01390.
Step 3: UDP-3-O-(3-hydroxytetradecanoyl)-D-glucosamine <=> UDP-2,3-bis(3-hydroxytetradecanoyl)glucosamine. UDP-3-O-(3-hydroxytetradecanoyl)-D-glucosamine + (3R)-3-Hydroxytetradecanoyl-[acyl-carrier protein] <=> UDP-2,3-bis(3-hydroxytetradecanoyl)glucosamine + Acyl-carrier protein (R04550, EC 2.3.1.191). Catalysed by UDP-3-O-[3-hydroxymyristoyl] glucosamine N-acyltransferase: lpxD (HWV54_00180).
Step 4: UDP-2,3-bis(3-hydroxytetradecanoyl)glucosamine <=> Lipid X. UDP-2,3-bis(3-hydroxytetradecanoyl)glucosamine + H2O <=> UMP + Lipid X (R04549, EC 3.6.1.54). Catalysed by UDP-2,3-diacylglucosamine hydrolase: HWV54_00195.
Step 5: UDP-2,3-bis(3-hydroxytetradecanoyl)glucosamine + Lipid X <=> Lipid A disaccharide. UDP-2,3-bis(3-hydroxytetradecanoyl)glucosamine + Lipid X <=> UDP + Lipid A disaccharide (R04606, EC 2.4.1.182). Catalysed by lipid-A-disaccharide synthase: lpxB (HWV54_00200).
Step 6: Lipid A disaccharide <=> 2,3,2'3'-Tetrakis(3-hydroxytetradecanoyl)-D-glucosaminyl-1,6-beta-D-glucosamine 1,4'-bisphosphate. ATP + Lipid A disaccharide <=> ADP + 2,3,2'3'-Tetrakis(3-hydroxytetradecanoyl)-D-glucosaminyl-1,6-beta-D-glucosamine 1,4'-bisphosphate (R04657, EC 2.7.1.130). Catalysed by tetraacyldisaccharide 4'-kinase: HWV54_05200.
Step 7: 2,3,2'3'-Tetrakis(3-hydroxytetradecanoyl)-D-glucosaminyl-1,6-beta-D-glucosamine 1,4'-bisphosphate <=> 3-Deoxy-D-manno-octulosonyl-lipid IV(A). 2,3,2'3'-Tetrakis(3-hydroxytetradecanoyl)-D-glucosaminyl-1,6-beta-D-glucosamine 1,4'-bisphosphate + CMP-3-deoxy-D-manno-octulosonate <=> 3-Deoxy-D-manno-octulosonyl-lipid IV(A) + CMP (R04658, EC 2.4.99.12). Catalysed by 3-deoxy-D-manno-octulosonic-acid transferase: waaA (HWV54_05205).
Step 8: 3-Deoxy-D-manno-octulosonyl-lipid IV(A) <=> KDO2-lipid IVA. 3-Deoxy-D-manno-octulosonyl-lipid IV(A) + CMP-3-deoxy-D-manno-octulosonate <=> KDO2-lipid IVA + CMP (R05074, EC 2.4.99.13). Catalysed by 3-deoxy-D-manno-octulosonic-acid transferase: waaA.
Step 9: KDO2-lipid IVA <=> Lauroyl-KDO2-lipid IV(A). Dodecanoyl-[acyl-carrier protein] + KDO2-lipid IVA <=> Lauroyl-KDO2-lipid IV(A) + Acyl-carrier protein (R05146, EC 2.3.1.241). Catalysed by Kdo2-lipid IVA lauroyltransferase/acyltransferase: HWV54_06765.
Step 10: Lauroyl-KDO2-lipid IV(A) <=> KDO2-lipid A. Reaction R05075. No gene is listed for this step.

Reaction sequence 29 (genes listed for only part of it)
Step 1: GTP <=> 2,5-Diamino-6-(5-phospho-D-ribosylamino)pyrimidin-4(3H)-one. GTP + 4 H2O <=> Formate + 2,5-Diamino-6-(5-phospho-D-ribosylamino)pyrimidin-4(3H)-one + 2 Orthophosphate (R00425, EC 3.5.4.25). Catalysed by 3,4-dihydroxy 2-butanone 4-phosphate synthase / GTP cyclohydrolase II: ribB (HWV54_05620).
Step 2: 2,5-Diamino-6-(5-phospho-D-ribosylamino)pyrimidin-4(3H)-one <=> 5-Amino-6-(5'-phosphoribosylamino)uracil. 2,5-Diamino-6-(5-phospho-D-ribosylamino)pyrimidin-4(3H)-one + H2O <=> 5-Amino-6-(5'-phosphoribosylamino)uracil + Ammonia (R03459, EC 3.5.4.26). Catalysed by diaminohydroxyphosphoribosylaminopyrimidine deaminase / 5-amino-6-(5-phosphoribosylamino)uracil reductase: ribD (HWV54_00015).
Step 3: 5-Amino-6-(5'-phosphoribosylamino)uracil <=> 5-Amino-6-(5'-phospho-D-ribitylamino)uracil. 5-Amino-6-(5'-phospho-D-ribitylamino)uracil + NADP+ <=> 5-Amino-6-(5'-phosphoribosylamino)uracil + NADPH + H+ (R03458, EC 1.1.1.193). Catalysed by diaminohydroxyphosphoribosylaminopyrimidine deaminase / 5-amino-6-(5-phosphoribosylamino)uracil reductase: ribD.
Step 4: 5-Amino-6-(5'-phospho-D-ribitylamino)uracil <=> 5-Amino-6-(1-D-ribitylamino)uracil. Reaction R07280. No gene is listed for this step.
Step 5: New starting compound: D-Ribulose 5-phosphate <=> L-3,4-Dihydroxybutan-2-one 4-phosphate. D-Ribulose 5-phosphate <=> L-3,4-Dihydroxybutan-2-one 4-phosphate + Formate (R07281, EC 4.1.99.12). Catalysed by 3,4-dihydroxy 2-butanone 4-phosphate synthase / GTP cyclohydrolase II: ribB.
Step 6: 5-Amino-6-(1-D-ribitylamino)uracil + L-3,4-Dihydroxybutan-2-one 4-phosphate <=> 6,7-Dimethyl-8-(D-ribityl)lumazine. 5-Amino-6-(1-D-ribitylamino)uracil + L-3,4-Dihydroxybutan-2-one 4-phosphate <=> 6,7-Dimethyl-8-(D-ribityl)lumazine + 2 H2O + Orthophosphate (R04457, EC 2.5.1.78). Catalysed by 6,7-dimethyl-8-ribityllumazine synthase: HWV54_00025.
Step 7: 6,7-Dimethyl-8-(D-ribityl)lumazine <=> Riboflavin. 2 6,7-Dimethyl-8-(D-ribityl)lumazine <=> Riboflavin + 5-Amino-6-(1-D-ribitylamino)uracil (R00066, EC 2.5.1.9). Catalysed by riboflavin synthase: HWV54_00020.
Step 8: Riboflavin <=> FMN. ATP + Riboflavin <=> ADP + FMN (R00549, EC 2.7.1.26). Catalysed by riboflavin kinase / FMN adenylyltransferase: HWV54_02280.
Step 9: FMN <=> FAD. ATP + FMN <=> Diphosphate + FAD (R00161, EC 2.7.7.2). Catalysed by riboflavin kinase / FMN adenylyltransferase: HWV54_02280.

Reaction sequence 30 (genes listed for only part of it)
Step 1: Malonyl-[acyl-carrier protein] <=> Malonyl-[acp] methyl ester. Reaction R09543. No gene is listed for this step.
Step 2: Malonyl-[acp] methyl ester <=> 3-Ketoglutaryl-[acp] methyl ester. Malonyl-[acp] methyl ester + Malonyl-[acyl-carrier protein] <=> 3-Ketoglutaryl-[acp] methyl ester + CO2 + Acyl-carrier protein (R10115, EC 2.3.1.179, 2.3.1.41). Catalysed by 3-oxoacyl-[acyl-carrier-protein] synthase I: fabB; 3-oxoacyl-[acyl-carrier-protein] synthase II: fabF, HWV54_06775, HWV54_06780.
Step 3: 3-Ketoglutaryl-[acp] methyl ester <=> 3-Hydroxyglutaryl-[acp] methyl ester. 3-Ketoglutaryl-[acp] methyl ester + NADPH + H+ <=> 3-Hydroxyglutaryl-[acp] methyl ester + NADP+ (R10116, EC 1.1.1.100). Catalysed by 3-oxoacyl-[acyl-carrier protein] reductase: fabG.
Step 4: 3-Hydroxyglutaryl-[acp] methyl ester <=> Enoylglutaryl-[acp] methyl ester. 3-Hydroxyglutaryl-[acp] methyl ester <=> Enoylglutaryl-[acp] methyl ester + H2O (R10117, EC 4.2.1.59). Catalysed by 3-hydroxyacyl-[acyl-carrier-protein] dehydratase: fabZ.
Step 5: Enoylglutaryl-[acp] methyl ester <=> Glutaryl-[acp] methyl ester. Enoylglutaryl-[acp] methyl ester + NADPH + H+ <=> Glutaryl-[acp] methyl ester + NADP+ (R10118, EC 1.3.1.10). Catalysed by enoyl-[acyl-carrier protein] reductase I: fabI.
Step 6: Glutaryl-[acp] methyl ester <=> 3-Ketopimeloyl-[acp] methyl ester. Glutaryl-[acp] methyl ester + Malonyl-[acyl-carrier protein] <=> 3-Ketopimeloyl-[acp] methyl ester + CO2 + Acyl-carrier protein (R10119, EC 2.3.1.179, 2.3.1.41). Catalysed by 3-oxoacyl-[acyl-carrier-protein] synthase I: fabB; 3-oxoacyl-[acyl-carrier-protein] synthase II: fabF, HWV54_06775, HWV54_06780.
Step 7: 3-Ketopimeloyl-[acp] methyl ester <=> 3-Hydroxypimeloyl-[acp] methyl ester. 3-Ketopimeloyl-[acp] methyl ester + NADPH + H+ <=> 3-Hydroxypimeloyl-[acp] methyl ester + NADP+ (R10120, EC 1.1.1.100). Catalysed by 3-oxoacyl-[acyl-carrier protein] reductase: fabG.
Step 8: 3-Hydroxypimeloyl-[acp] methyl ester <=> Enoylpimeloyl-[acp] methyl ester. 3-Hydroxypimeloyl-[acp] methyl ester <=> Enoylpimeloyl-[acp] methyl ester + H2O (R10121, EC 4.2.1.59). Catalysed by 3-hydroxyacyl-[acyl-carrier-protein] dehydratase: fabZ.
Step 9: Enoylpimeloyl-[acp] methyl ester <=> Pimeloyl-[acyl-carrier protein] methyl ester. Enoylpimeloyl-[acp] methyl ester + NADPH + H+ <=> Pimeloyl-[acyl-carrier protein] methyl ester + NADP+ (R10122, EC 1.3.1.10). Catalysed by enoyl-[acyl-carrier protein] reductase I: fabI.
Step 10: Pimeloyl-[acyl-carrier protein] methyl ester <=> Pimeloyl-[acyl-carrier protein]. Reaction R09725. No gene is listed for this step.

Reaction sequence 31 (genes listed for only part of it)
Step 1: GTP <=> Formamidopyrimidine nucleoside triphosphate. GTP + H2O <=> Formamidopyrimidine nucleoside triphosphate (R00428, EC 3.5.4.16). Catalysed by GTP cyclohydrolase IA: folE (HWV54_00080).
Step 2: Formamidopyrimidine nucleoside triphosphate <=> 2,5-Diaminopyrimidine nucleoside triphosphate. Formamidopyrimidine nucleoside triphosphate + H2O <=> 2,5-Diaminopyrimidine nucleoside triphosphate + Formate (R05046, EC 3.5.4.16). Catalysed by GTP cyclohydrolase IA: folE.
Step 3: 2,5-Diaminopyrimidine nucleoside triphosphate <=> 2,5-Diamino-6-(5'-triphosphoryl-3',4'-trihydroxy-2'-oxopentyl)-amino-4-oxopyrimidine (R05048, EC 3.5.4.16). Catalysed by GTP cyclohydrolase IA: folE.
Step 4: 2,5-Diamino-6-(5'-triphosphoryl-3',4'-trihydroxy-2'-oxopentyl)-amino-4-oxopyrimidine <=> 7,8-Dihydroneopterin 3'-triphosphate. 7,8-Dihydroneopterin 3'-triphosphate + H2O <=> 2,5-Diamino-6-(5'-triphosphoryl-3',4'-trihydroxy-2'-oxopentyl)-amino-4-oxopyrimidine (R04639, EC 3.5.4.16). Catalysed by GTP cyclohydrolase IA: folE.
Step 5: 7,8-Dihydroneopterin 3'-triphosphate <=> Dihydroneopterin phosphate. Reaction R04638. No gene is listed for this step.
Step 6: Dihydroneopterin phosphate <=> 7,8-Dihydroneopterin. Reaction R04621. No gene is listed for this step.
Step 7: 7,8-Dihydroneopterin <=> 6-(Hydroxymethyl)-7,8-dihydropterin. Reaction R03504. No gene is listed for this step.
Step 8: 6-(Hydroxymethyl)-7,8-dihydropterin <=> 6-Hydroxymethyl-7,8-dihydropterin diphosphate. Reaction R03503. No gene is listed for this step.
Step 9: From the product of step 7: 6-(Hydroxymethyl)-7,8-dihydropterin <=> Dihydropteroate. Reaction R03066. No gene is listed for this step.
Step 10: From the product of step 8: 6-Hydroxymethyl-7,8-dihydropterin diphosphate <=> Dihydropteroate. Reaction R03067. No gene is listed for this step.
Step 11: Dihydropteroate <=> Dihydrofolate. ATP + Dihydropteroate + L-Glutamate <=> ADP + Orthophosphate + Dihydrofolate (R02237, EC 6.3.2.12, 6.3.2.17). Catalysed by dihydrofolate synthase / folylpolyglutamate synthase: HWV54_04110.
Step 12: Dihydrofolate <=> Tetrahydrofolate. Tetrahydrofolate + NAD+ <=> Dihydrofolate + NADH + H+ (R00936, EC 1.5.1.3). Catalysed by dihydrofolate reductase: HWV54_01300. Alternatively: Tetrahydrofolate + NADP+ <=> Dihydrofolate + NADPH + H+ (R00939, EC 1.5.1.3). Catalysed by dihydrofolate reductase: HWV54_01300.

This pathway is Metabolic pathways - Bartonella alsatica.
KEGG pathway bals01100
